One subsystem of 1206745.3 (emmamglass/Bacterial_Pathogens_GENRE_Database), a genome-scale metabolic model of Helicobacter cinaedi CCUG 18818 = ATCC BAA-847: 3 reactions and 2 genes.
The model file names no subsystems; reactions are grouped by the subsystem or pathway that their identifiers have in BiGG, VMH, KEGG or MetaCyc, so a group may be only a fragment of its pathway.
The model names genes by KEGG entries, such as afc:AFAEC_0067. These are probably homologs, not this organism's own genes.

1. 2-phenyl-1,3-propanediol monocarbamate:NAD+ oxidoreductase, EC 1.1.1.1
   2-Phenyl-1,3-propanediol monocarbamate + NAD <=> 3-Carbamoyl-2-phenylpropionaldehyde + NADH + H+  (cytosol)
   Genes: afc:AFAEC_0067 or xyl:ET495_11770

2. 4-hydroxy-5-phenyltetrahydro-1,3-oxazin-2-one:NAD+ oxidoreductase, EC 1.1.1.1
   4-Hydroxy-5-phenyltetrahydro-1,3-oxazin-2-one + NAD => 5-Phenyl-1,3-oxazinane-2,4-dione + NADH + H+  (cytosol)
   Genes: afc:AFAEC_0067 or xyl:ET495_11770

3. alcophosphamide:NAD+ oxidoreductase, EC 1.1.1.1
   Aldophosphamide + NADH + H+ <=> Alcophosphamide + NAD  (cytosol)
   Genes: afc:AFAEC_0067 or xyl:ET495_11770

Genes: afc:AFAEC_0067, xyl:ET495_11770

Subsystem: Drug metabolism - cytochrome P450